AGORA2 Escherichia coli O55 H7 str USDA 5905: Terpenoid backbone biosynthesis
Organism: Escherichia coli O55 H7 str USDA 5905
16 reactions and 9 genes.

1. 1-deoxy-D-xylulose 5-phosphate synthase (DXPS), EC 4.1.3.37
   Glyceraldehyde 3-phosphate + H+ + Pyruvate -> CO2 + 1-deoxy-D-xylulose 5-phosphate  (cytosol)
   Genes: 926030.3.2321.peg
   MetaNetX MNXR55306

2. 1-deoxy-D-xylulose reductoisomerase, reversible (DXPRIr), EC 1.1.1.267
   1-deoxy-D-xylulose 5-phosphate + H+ + NADPH <-> 2-C-methyl-D-erythritol 4-phosphate + NADP+  (cytosol)
   Genes: L241_RS16475
   MetaNetX MNXR1818

3. 2-C-methyl-D-erythritol 4-phosphate cytidylyltransferase (MEPCT), EC 2.7.7.60
   2-C-methyl-D-erythritol 4-phosphate + CTP + H+ -> 4-(cytidine 5-diphospho)-2-C-methyl-D-erythritol + Diphosphate  (cytosol)
   Genes: L241_RS17375
   MetaNetX MNXR69431

4. 4-(cytidine 5-diphospho)-2-C-methyl-D-erythritol kinase (CDPMEK), EC 2.7.1.148
   4-(cytidine 5-diphospho)-2-C-methyl-D-erythritol + ATP -> 2-phospho-4-(cytidine 5-diphospho)-2-C-methyl-D-erythritol + ADP + H+  (cytosol)
   Genes: L241_RS05925
   MetaNetX MNXR1102

5. 2-C-methyl-D-erythritol 2,4-cyclodiphosphate synthase (MECDPS), EC 4.6.1.12
   2-phospho-4-(cytidine 5-diphospho)-2-C-methyl-D-erythritol -> 2-C-methyl-D-erythritol 2,4-cyclodiphosphate + CMP  (cytosol)
   Genes: L241_RS17370
   MetaNetX MNXR3474

6. 2C-methyl-D-erythritol 2,4 cyclodiphosphate dehydratase (MECDPDH2), EC 1.17.7.1
   2-C-methyl-D-erythritol 2,4-cyclodiphosphate + NADH -> 1-hydroxy-2-methyl-2-(E)-butenyl 4-diphosphate + H2O + NAD+  (cytosol)
   Genes: L241_RS12340
   MetaNetX MNXR55700

7. 1-hydroxy-2-methyl-2-(E)-butenyl 4-diphosphate reductase (dmpp) (DMPPS), EC 1.17.1.2
   1-hydroxy-2-methyl-2-(E)-butenyl 4-diphosphate + H+ + NADH -> Dimethylallyl diphosphate + H2O + NAD+  (cytosol)
   Genes: L241_RS00655
   MetaNetX MNXR68731

8. 4-hydroxy-3-methylbut-2-enyl diphosphate reductase (NADP), reversible (DMPPS2r), EC 1.17.1.2
   1-hydroxy-2-methyl-2-(E)-butenyl 4-diphosphate + H+ + NADPH <-> Dimethylallyl diphosphate + H2O + NADP+  (cytosol)
   Genes: L241_RS00655
   MetaNetX MNXR71767

9. 1-hydroxy-2-methyl-2-(E)-butenyl 4-diphosphate reductase (ipdp) (IPDPS), EC 1.17.1.2
   1-hydroxy-2-methyl-2-(E)-butenyl 4-diphosphate + H+ + NADH -> H2O + Isopentenyl diphosphate + NAD+  (cytosol)
   Genes: L241_RS00655
   MetaNetX MNXR55660

10. geranylgeranyltranstransferase (GGTT), EC 2.5.1.81
   2-trans,6-trans,10-trans-geranylgeranyl diphosphate(3-) + Isopentenyl diphosphate -> all-trans-Pentaprenyl diphosphate + Diphosphate  (cytosol)
   Genes: L241_RS08220
   MetaNetX MNXR71442

11. trans-pentaprenyltranstransferase (PPTT), EC 2.5.1.90
   Isopentenyl diphosphate + all-trans-Pentaprenyl diphosphate -> all-trans-Hexaprenyl diphosphate + Diphosphate  (cytosol)
   Genes: L241_RS08220
   MetaNetX MNXR74519

12. trans-hexaprenyltranstransferase (HEXTT), EC 2.5.1.30
   all-trans-Hexaprenyl diphosphate + Isopentenyl diphosphate -> all-trans-Heptaprenyl diphosphate + Diphosphate  (cytosol)
   Genes: L241_RS08220
   MetaNetX MNXR69238

13. all-trans-Heptaprenyltransferase (HETT), EC 2.5.1.90
   all-trans-Heptaprenyl diphosphate + Isopentenyl diphosphate -> all-trans-Octaprenyl diphosphate + Diphosphate  (cytosol)
   Genes: L241_RS08220
   MetaNetX MNXR74518

14. prenyl transferase (PREN), EC 2.5.1.30
   Farnesyl diphosphate + 4 Isopentenyl diphosphate -> all-trans-Heptaprenyl diphosphate + 4 Diphosphate  (cytosol)

15. isopentenyl-diphosphateNAD(P)+ oxidoreductase (IPDPS2), EC 1.17.1.2
   1-hydroxy-2-methyl-2-(E)-butenyl 4-diphosphate + H+ + NADPH -> H2O + Isopentenyl diphosphate + NADP+  (cytosol)
   Genes: L241_RS00655
   MetaNetX MNXR57060

16. solanesyl-diphosphate:4-hydroxybenzoate nonaprenyltransferase (SDPNPT)
   4-hydroxybenzoate + all-trans-Nonaprenyl diphosphate; solanesyl diphosphate <-> Nonaprenyl-4-hydroxybenzoate + Diphosphate  (cytosol)
   Genes: L241_RS02655